Microbial metabolism in diverse environments - Enterococcus dispar
KEGG pathway eds01120
Organism: Enterococcus dispar (Prokaryotes > Bacteria > Bacilli > Enterococcus)
Projected from a reference pathway through KEGG orthologs, so not all of it need apply to this organism.
Class: Pathway map

Pentose phosphate pathway, oxidative phase, glucose-6P => ribulose-5P (module M00006, complete in this genome)
1) beta-D-Glucose 6-phosphate <=> D-Glucono-1,5-lactone 6-phosphate. beta-D-Glucose 6-phosphate + NADP+ <=> D-Glucono-1,5-lactone 6-phosphate + NADPH + H+ (R02736, EC 1.1.1.363, 1.1.1.49). Catalysed by glucose-6-phosphate 1-dehydrogenase: zwf (PML78_03380). Alternatively: beta-D-Glucose 6-phosphate + NAD+ <=> D-Glucono-1,5-lactone 6-phosphate + NADH + H+ (R10907, EC 1.1.1.363). Catalysed by glucose-6-phosphate 1-dehydrogenase: zwf.
2) D-Glucono-1,5-lactone 6-phosphate <=> 6-Phospho-D-gluconate. D-Glucono-1,5-lactone 6-phosphate + H2O <=> 6-Phospho-D-gluconate (R02035, EC 3.1.1.31). Catalysed by 6-phosphogluconolactonase: PML78_05625.
3) 6-Phospho-D-gluconate <=> D-Ribulose 5-phosphate. 6-Phospho-D-gluconate + NADP+ <=> D-Ribulose 5-phosphate + CO2 + NADPH + H+ (R01528, EC 1.1.1.44). Catalysed by 6-phosphogluconate dehydrogenase: gnd (PML78_03940), gndA (PML78_12780). Alternatively: 6-Phospho-D-gluconate + NAD+ <=> D-Ribulose 5-phosphate + CO2 + NADH + H+ (R10221, EC 1.1.1.343). Catalysed by 6-phosphogluconate dehydrogenase: gnd, gndA.

Formaldehyde assimilation, ribulose monophosphate pathway (module M00345, complete in this genome)
1) D-Ribulose 5-phosphate + Formaldehyde <=> D-arabino-Hex-3-ulose 6-phosphate (R05338, EC 4.1.2.43). Catalysed by 3-hexulose-6-phosphate synthase: PML78_03975.
2) D-arabino-Hex-3-ulose 6-phosphate <=> D-Fructose 6-phosphate (R05339, EC 5.3.1.27). Catalysed by 6-phospho-3-hexuloisomerase: PML78_03970.
3) D-Fructose 6-phosphate <=> D-Fructose 1,6-bisphosphate. ATP + D-Fructose 6-phosphate <=> ADP + D-Fructose 1,6-bisphosphate (R00756, EC 2.7.1.11). Catalysed by 6-phosphofructokinase 1: pfkA (PML78_12760).
4) D-Fructose 1,6-bisphosphate <=> D-Glyceraldehyde 3-phosphate. D-Fructose 1,6-bisphosphate <=> Glycerone phosphate + D-Glyceraldehyde 3-phosphate (R01068, EC 4.1.2.13). Catalysed by fructose-bisphosphate aldolase, class II: PML78_04335.

Phosphate acetyltransferase-acetate kinase pathway, acetyl-CoA => acetate (module M00579, complete in this genome)
1) Acetyl-CoA <=> Acetyl phosphate. Acetyl-CoA + Orthophosphate <=> CoA + Acetyl phosphate (R00230, EC 2.3.1.8). Catalysed by phosphate acetyltransferase: pta (PML78_11195).
2) Acetyl phosphate <=> Acetate. ATP + Acetate <=> ADP + Acetyl phosphate (R00315, EC 2.7.2.1). Catalysed by acetate kinase: PML78_06100.

Pentose phosphate pathway (Pentose phosphate cycle) (module M00004, partly present)
1) beta-D-Glucose 6-phosphate <=> D-Glucono-1,5-lactone 6-phosphate. Reaction R02736 (zwf), as in step 1 of module M00006. Alternatively: Reaction R10907 (zwf), as in step 1 of module M00006.
2) D-Glucono-1,5-lactone 6-phosphate <=> 6-Phospho-D-gluconate. Reaction R02035 (PML78_05625), as in step 2 of module M00006.
3) 6-Phospho-D-gluconate <=> D-Ribulose 5-phosphate. Reaction R01528 (gnd, gndA), as in step 3 of module M00006. Alternatively: Reaction R10221 (gnd, gndA), as in step 3 of module M00006.
4) D-Ribulose 5-phosphate <=> D-Xylulose 5-phosphate (R01529, EC 5.1.3.1). Catalysed by ribulose-phosphate 3-epimerase: rpe (PML78_06595).
5) From the product of step 3: D-Ribulose 5-phosphate <=> D-Ribose 5-phosphate. D-Ribose 5-phosphate <=> D-Ribulose 5-phosphate (R01056, EC 5.3.1.6). Catalysed by ribose 5-phosphate isomerase A: rpiA (PML78_09060).
6) D-Ribose 5-phosphate + D-Xylulose 5-phosphate <=> Sedoheptulose 7-phosphate + D-Glyceraldehyde 3-phosphate. Sedoheptulose 7-phosphate + D-Glyceraldehyde 3-phosphate <=> D-Ribose 5-phosphate + D-Xylulose 5-phosphate (R01641, EC 2.2.1.1). Catalysed by transketolase: tkt (PML78_00985).
7) Sedoheptulose 7-phosphate + D-Glyceraldehyde 3-phosphate <=> D-Erythrose 4-phosphate + D-Fructose 6-phosphate. Reaction R08575. No gene is listed for this step.
8) D-Erythrose 4-phosphate + D-Xylulose 5-phosphate <=> D-Fructose 6-phosphate + D-Glyceraldehyde 3-phosphate. D-Fructose 6-phosphate + D-Glyceraldehyde 3-phosphate <=> D-Erythrose 4-phosphate + D-Xylulose 5-phosphate (R01067, EC 2.2.1.1). Catalysed by transketolase: tkt.
9) D-Fructose 6-phosphate <=> alpha-D-Glucose 6-phosphate. alpha-D-Glucose 6-phosphate <=> D-Fructose 6-phosphate (R13199, EC 5.3.1.9). Catalysed by glucose-6-phosphate isomerase: PML78_12640.
10) alpha-D-Glucose 6-phosphate <=> beta-D-Glucose 6-phosphate (R02739, EC 5.3.1.9). Catalysed by glucose-6-phosphate isomerase: PML78_12640.

Reductive pentose phosphate cycle (Calvin cycle) (module M00165, partly present)
1) CO2 + D-Ribulose 1,5-bisphosphate <=> 3-Phospho-D-glycerate. Reaction R00024. No gene is listed for this step.
2) 3-Phospho-D-glycerate <=> 3-Phospho-D-glyceroyl phosphate. ATP + 3-Phospho-D-glycerate <=> ADP + 3-Phospho-D-glyceroyl phosphate (R01512, EC 2.7.2.3). Catalysed by phosphoglycerate kinase: PML78_11730.
3) 3-Phospho-D-glyceroyl phosphate <=> D-Glyceraldehyde 3-phosphate. D-Glyceraldehyde 3-phosphate + Orthophosphate + NAD+ <=> 3-Phospho-D-glyceroyl phosphate + NADH + H+ (R01061, EC 1.2.1.12). Catalysed by glyceraldehyde 3-phosphate dehydrogenase (phosphorylating): gap (PML78_11725).
4) D-Glyceraldehyde 3-phosphate <=> Glycerone phosphate (R01015, EC 5.3.1.1). Catalysed by triosephosphate isomerase (TIM): tpiA (PML78_11735).
5) D-Glyceraldehyde 3-phosphate + Glycerone phosphate <=> D-Fructose 1,6-bisphosphate. Reaction R01068 (PML78_04335), as in step 4 of module M00345.
6) D-Fructose 1,6-bisphosphate <=> D-Fructose 6-phosphate. D-Fructose 1,6-bisphosphate + H2O <=> D-Fructose 6-phosphate + Orthophosphate (R00762, EC 3.1.3.11). Catalysed by fructose-1,6-bisphosphatase III: PML78_05605.
7) D-Fructose 6-phosphate + D-Glyceraldehyde 3-phosphate <=> D-Erythrose 4-phosphate + D-Xylulose 5-phosphate. Reaction R01067 (tkt), as in step 8 of module M00004.
8) D-Erythrose 4-phosphate + Glycerone phosphate <=> Sedoheptulose 1,7-bisphosphate. Sedoheptulose 1,7-bisphosphate <=> Glycerone phosphate + D-Erythrose 4-phosphate (R01829, EC 4.1.2.13). Catalysed by fructose-bisphosphate aldolase, class II: PML78_04335.
9) From the product of step 7: D-Erythrose 4-phosphate + D-Fructose 6-phosphate <=> Sedoheptulose 7-phosphate + D-Glyceraldehyde 3-phosphate. Reaction R08575. No gene is listed for this step.
10) From the product of step 8: Sedoheptulose 1,7-bisphosphate <=> Sedoheptulose 7-phosphate. Reaction R01845. No gene is listed for this step.
11) Sedoheptulose 7-phosphate + D-Glyceraldehyde 3-phosphate <=> D-Ribose 5-phosphate + D-Xylulose 5-phosphate. Reaction R01641 (tkt), as in step 6 of module M00004.
12) D-Ribose 5-phosphate <=> D-Ribulose 5-phosphate. Reaction R01056 (rpiA), as in step 5 of module M00004.
13) From the product of step 11: D-Xylulose 5-phosphate <=> D-Ribulose 5-phosphate. Reaction R01529 (rpe), as in step 4 of module M00004.
14) D-Ribulose 5-phosphate <=> D-Ribulose 1,5-bisphosphate. Reaction R01523. No gene is listed for this step.

Semi-phosphorylative Entner-Doudoroff pathway, gluconate => glycerate-3P (module M00308, partly present)
1) D-Gluconic acid <=> 2-Dehydro-3-deoxy-D-gluconate. Reaction R01538. No gene is listed for this step.
2) 2-Dehydro-3-deoxy-D-gluconate <=> 2-Dehydro-3-deoxy-6-phospho-D-gluconate. ATP + 2-Dehydro-3-deoxy-D-gluconate <=> ADP + 2-Dehydro-3-deoxy-6-phospho-D-gluconate (R01541, EC 2.7.1.45). Catalysed by 2-dehydro-3-deoxygluconokinase: PML78_03980.
3) 2-Dehydro-3-deoxy-6-phospho-D-gluconate <=> D-Glyceraldehyde 3-phosphate + Pyruvate (R05605, EC 4.1.2.14). Catalysed by 2-dehydro-3-deoxyphosphogluconate aldolase / (4S)-4-hydroxy-2-oxoglutarate aldolase: PML78_03965, PML78_06865.
4) D-Glyceraldehyde 3-phosphate <=> 3-Phospho-D-glyceroyl phosphate. Reaction R01061 (gap), as in step 3 of module M00165.
5) 3-Phospho-D-glyceroyl phosphate <=> 3-Phospho-D-glycerate. Reaction R01512 (PML78_11730), as in step 2 of module M00165.

Further reactions
* Acetyl-CoA <=> Malonyl-CoA. ATP + Acetyl-CoA + HCO3- <=> ADP + Orthophosphate + Malonyl-CoA (R00742, EC 6.4.1.2). Catalysed by acetyl-CoA carboxylase, biotin carboxylase subunit: PML78_02060; acetyl-CoA carboxylase carboxyl transferase subunit alpha: PML78_02050; acetyl-CoA carboxylase carboxyl transferase subunit beta: accD (PML78_02055); acetyl-CoA carboxylase biotin carboxyl carrier protein: accB (PML78_02070).
* Propenoyl-CoA <=> Propanoyl-CoA. Propanoyl-CoA + NADP+ <=> Propenoyl-CoA + NADPH + H+ (R00919, EC 1.3.1.-). Catalysed by acrylyl-CoA reductase (NADPH): PML78_11245.
* Catechol <=> 2-Hydroxymuconate semialdehyde. Catechol + Oxygen <=> 2-Hydroxymuconate semialdehyde (R00816, EC 1.13.11.2). Catalysed by catechol 2,3-dioxygenase: PML78_05555.
* 2-Hydroxymuconate <=> gamma-Oxalocrotonate (R03966, EC 5.3.2.6). Catalysed by 4-oxalocrotonate tautomerase: PML78_01860.
* Acetaldehyde <=> Acetyl-CoA. Acetaldehyde + CoA + NAD+ <=> Acetyl-CoA + NADH + H+ (R00228, EC 1.2.1.10). Catalysed by acetaldehyde dehydrogenase (acetylating): PML78_10240; acetaldehyde dehydrogenase / alcohol dehydrogenase: adhE (PML78_09975).
* 4-Methylcatechol <=> 2-Hydroxy-5-methyl-cis,cis-muconic semialdehyde. 4-Methylcatechol + Oxygen <=> 2-Hydroxy-5-methyl-cis,cis-muconic semialdehyde (R05295, EC 1.13.11.2). Catalysed by catechol 2,3-dioxygenase: PML78_05555.
* 2-Hydroxy-5-methyl-cis,cis-muconate <=> 2-Oxo-5-methyl-cis-muconate (R05389, EC 5.3.2.6). Catalysed by 4-oxalocrotonate tautomerase: PML78_01860.
* Acetyl-CoA <=> Pyruvate. 2 Reduced ferredoxin + Acetyl-CoA + CO2 + 2 H+ <=> 2 Oxidized ferredoxin + Pyruvate + CoA (R01196, EC 1.2.7.1). Catalysed by pyruvate-ferredoxin/flavodoxin oxidoreductase: nifJ (PML78_01785).
* Acetyl-CoA <=> Pyruvate. Pyruvate + CoA + Oxidized flavodoxin <=> Acetyl-CoA + CO2 + Reduced flavodoxin (R10866, EC 1.2.8.1). Catalysed by pyruvate-ferredoxin/flavodoxin oxidoreductase: nifJ.
* Pyruvate <=> Phosphoenolpyruvate. ATP + Pyruvate + Orthophosphate <=> AMP + Phosphoenolpyruvate + Diphosphate (R00206, EC 2.7.9.1). Catalysed by pyruvate, orthophosphate dikinase: ppdK (PML78_12210).
* Pyruvate <=> Oxaloacetate. ATP + Pyruvate + HCO3- <=> ADP + Orthophosphate + Oxaloacetate (R00344, EC 6.4.1.1). Catalysed by pyruvate carboxylase: PML78_00125.
* 2-Oxoglutarate <=> Isocitrate. Isocitrate + NADP+ <=> 2-Oxoglutarate + CO2 + NADPH + H+ (R00267, EC 1.1.1.42). Catalysed by isocitrate dehydrogenase: icd (PML78_03210).
* Isocitrate <=> cis-Aconitate. Isocitrate <=> cis-Aconitate + H2O (R01900, EC 4.2.1.3). Catalysed by aconitate hydratase A / 2-methylisocitrate dehydratase: acnA (PML78_03205).
* cis-Aconitate <=> Citrate. Citrate <=> cis-Aconitate + H2O (R01325, EC 4.2.1.3). Catalysed by aconitate hydratase A / 2-methylisocitrate dehydratase: acnA.
* Oxaloacetate + Acetyl-CoA <=> Citrate. Citrate + CoA <=> Acetyl-CoA + H2O + Oxaloacetate (R00351, EC 2.3.3.5). Catalysed by 2-methylcitrate synthase: PML78_03200.
* Isocitrate <=> Oxalosuccinate. Isocitrate + NADP+ <=> Oxalosuccinate + NADPH + H+ (R01899, EC 1.1.1.42). Catalysed by isocitrate dehydrogenase: icd.
* Oxalosuccinate <=> 2-Oxoglutarate. Oxalosuccinate <=> 2-Oxoglutarate + CO2 (R00268, EC 1.1.1.42). Catalysed by isocitrate dehydrogenase: icd.
* 2-Oxoglutarate <=> L-Glutamate. L-Glutamate + NADP+ + H2O <=> 2-Oxoglutarate + Ammonia + NADPH + H+ (R00248, EC 1.4.1.13, 1.4.1.4). Catalysed by glutamate dehydrogenase (NADP+): gdhA (PML78_12635); glutamate synthase (NADPH) large chain: gltB (PML78_03390); glutamate synthase (NADPH) small chain: gltA (PML78_01790), PML78_03385.
* Glycine <=> L-Serine. 5,10-Methylenetetrahydrofolate + Glycine + H2O <=> Tetrahydrofolate + L-Serine (R00945, EC 2.1.2.1). Catalysed by glycine hydroxymethyltransferase: PML78_05430.
* D-Glycerate <=> 2-Phospho-D-glycerate. D-Glycerate + ATP <=> 2-Phospho-D-glycerate + ADP (R08572, EC 2.7.1.165). Catalysed by glycerate 2-kinase: PML78_11150.
* 2-Phospho-D-glycerate <=> Phosphoenolpyruvate. 2-Phospho-D-glycerate <=> Phosphoenolpyruvate + H2O (R00658, EC 4.2.1.11). Catalysed by enolase 1/2/3: eno (PML78_11740).
* Formate + Tetrahydrofolate <=> 10-Formyltetrahydrofolate. Tetrahydrofolate + Formate + ATP <=> ADP + Orthophosphate + 10-Formyltetrahydrofolate (R00943, EC 6.3.4.3). Catalysed by formate--tetrahydrofolate ligase: PML78_03020.
* 10-Formyltetrahydrofolate <=> 5,10-Methenyltetrahydrofolate. 5,10-Methenyltetrahydrofolate + H2O <=> 10-Formyltetrahydrofolate + H+ (R01655, EC 3.5.4.9). Catalysed by methylenetetrahydrofolate dehydrogenase (NADP+) / methenyltetrahydrofolate cyclohydrolase: PML78_03520.
* 5,10-Methenyltetrahydrofolate <=> 5,10-Methylenetetrahydrofolate. 5,10-Methylenetetrahydrofolate + NADP+ <=> 5,10-Methenyltetrahydrofolate + NADPH (R01220, EC 1.5.1.5). Catalysed by methylenetetrahydrofolate dehydrogenase (NADP+) / methenyltetrahydrofolate cyclohydrolase: PML78_03520.
* D-Galactonate <=> 2-Dehydro-3-deoxy-D-galactonate. D-Galactonate <=> 2-Dehydro-3-deoxy-D-galactonate + H2O (R03033, EC 4.2.1.6). Catalysed by galactonate dehydratase: dgoD (PML78_06845).
* L-Aspartate <=> 4-Phospho-L-aspartate. ATP + L-Aspartate <=> ADP + 4-Phospho-L-aspartate (R00480, EC 2.7.2.4). Catalysed by aspartate kinase: PML78_04500.
* 4-Phospho-L-aspartate <=> L-Aspartate 4-semialdehyde. L-Aspartate 4-semialdehyde + Orthophosphate + NADP+ <=> 4-Phospho-L-aspartate + NADPH + H+ (R02291, EC 1.2.1.11). Catalysed by aspartate-semialdehyde dehydrogenase: PML78_05030.
* Oxaloacetate <=> Phosphoenolpyruvate. ATP + Oxaloacetate <=> ADP + Phosphoenolpyruvate + CO2 (R00341, EC 4.1.1.49). Catalysed by phosphoenolpyruvate carboxykinase (ATP): PML78_05915.
* (Z)-But-2-ene-1,2,3-tricarboxylate <=> (2S,3R)-3-Hydroxybutane-1,2,3-tricarboxylate. (2S,3R)-3-Hydroxybutane-1,2,3-tricarboxylate <=> (Z)-But-2-ene-1,2,3-tricarboxylate + H2O (R04425, EC 4.2.1.99). Catalysed by aconitate hydratase A / 2-methylisocitrate dehydratase: acnA.
* Acetaldehyde <=> Acetate. Acetaldehyde + NAD+ + H2O <=> Acetate + NADH + H+ (R00710, EC 1.2.1.3). Catalysed by aldehyde dehydrogenase (NAD+): PML78_08700.
* Pyruvate <=> Phosphoenolpyruvate. ATP + Pyruvate <=> ADP + Phosphoenolpyruvate (R00200, EC 2.7.1.40). Catalysed by pyruvate kinase: pyk (PML78_12765).
* Pyruvate <=> Acetyl-CoA. Pyruvate + CoA + NAD+ <=> Acetyl-CoA + CO2 + NADH + H+ (R00209, EC 1.2.1.104). Catalysed by pyruvate dehydrogenase E1 component subunit alpha: pdhA (PML78_00080); pyruvate dehydrogenase E1 component subunit beta: PML78_00085; dihydrolipoyl dehydrogenase: lpdA (PML78_00095); pyruvate dehydrogenase E2 component (dihydrolipoyllysine-residue acetyltransferase): PML78_00090.
* Pyruvate <=> Acetyl-CoA. Acetyl-CoA + Formate <=> CoA + Pyruvate (R00212, EC 2.3.1.54). Catalysed by formate C-acetyltransferase: pflB (PML78_04350), pflB (PML78_13015).
* L-Glutamate <=> L-Glutamine. 2 L-Glutamate + NADP+ <=> L-Glutamine + 2-Oxoglutarate + NADPH + H+ (R00114, EC 1.4.1.13). Catalysed by glutamate synthase (NADPH) large chain: gltB; glutamate synthase (NADPH) small chain: gltA, PML78_03385.
* 2-Oxoglutarate <=> Succinyl-CoA. 2-Oxoglutarate + CoA + NAD+ <=> Succinyl-CoA + CO2 + NADH + H+ (R08549, EC 1.2.1.105). Catalysed by dihydrolipoyl dehydrogenase: lpdA.
* L-Glutamate <=> 4-Aminobutanoate. L-Glutamate <=> 4-Aminobutanoate + CO2 (R00261, EC 4.1.1.15). Catalysed by glutamate decarboxylase: PML78_05910.
* 3-Phospho-D-glycerate <=> 3-Phosphonooxypyruvate. 3-Phospho-D-glycerate + NAD+ <=> 3-Phosphonooxypyruvate + NADH + H+ (R01513, EC 1.1.1.95). Catalysed by D-3-phosphoglycerate dehydrogenase / 2-oxoglutarate reductase: PML78_05060.
* Glycerone phosphate <=> Methylglyoxal. Glycerone phosphate <=> Methylglyoxal + Orthophosphate (R01016, EC 4.2.3.3). Catalysed by methylglyoxal synthase: mgsA (PML78_09590).
* D-Fructose 6-phosphate <=> D-Erythrose 4-phosphate. D-Fructose 6-phosphate + Orthophosphate <=> Acetyl phosphate + D-Erythrose 4-phosphate + H2O (R00761, EC 4.1.2.22). Catalysed by xylulose-5-phosphate/fructose-6-phosphate phosphoketolase: PML78_10345.
* D-Ribose 5-phosphate <=> 5-Phospho-alpha-D-ribose 1-diphosphate. ATP + D-Ribose 5-phosphate <=> AMP + 5-Phospho-alpha-D-ribose 1-diphosphate (R01049, EC 2.7.6.1). Catalysed by ribose-phosphate pyrophosphokinase: PML78_05825, PML78_06730.
* Glutaconyl-1-CoA <=> Crotonoyl-CoA. Glutaconyl-1-CoA <=> Crotonoyl-CoA + CO2 (R03028, EC 1.3.8.6, 7.2.4.5). Catalysed by carboxybiotin decarboxylase: PML78_09410, PML78_13140; glutaconyl-CoA/methylmalonyl-CoA decarboxylase subunit gamma: PML78_09405, PML78_09795.
* L-Serine <=> O-Acetyl-L-serine. L-Serine + Acetyl-CoA <=> O-Acetyl-L-serine + CoA (R00586, EC 2.3.1.30). Catalysed by serine O-acetyltransferase: cysE (PML78_07065).
* Hydrogen sulfide + O-Acetyl-L-serine <=> Acetate + L-Cysteine. O-Acetyl-L-serine + Hydrogen sulfide <=> L-Cysteine + Acetate (R00897, EC 2.5.1.47). Catalysed by cysteine synthase: PML78_10300.
* L-Serine <=> 5,10-Methylenetetrahydromethanopterin. L-Serine + 5,6,7,8-Tetrahydromethanopterin <=> 5,10-Methylenetetrahydromethanopterin + Glycine + H2O (R09099, EC 2.1.2.1). Catalysed by glycine hydroxymethyltransferase: PML78_05430.
* 2-Phospho-D-glycerate <=> 3-Phospho-D-glycerate (R01518, EC 5.4.2.11). Catalysed by 2,3-bisphosphoglycerate-dependent phosphoglycerate mutase: PML78_01735, PML78_09050.
* alpha-D-Glucose 6-phosphate <=> beta-D-Fructose 6-phosphate (R02740, EC 5.3.1.9). Catalysed by glucose-6-phosphate isomerase: PML78_12640.
* 2,3-Dihydroxytoluene <=> 2-Hydroxy-6-keto-2,4-heptadienoate. 2,3-Dihydroxytoluene + Oxygen <=> 2-Hydroxy-6-keto-2,4-heptadienoate (R04089, EC 1.13.11.2). Catalysed by catechol 2,3-dioxygenase: PML78_05555.
* D-Gluconic acid <=> 6-Phospho-D-gluconate. ATP + D-Gluconic acid <=> ADP + 6-Phospho-D-gluconate (R01737, EC 2.7.1.12). Catalysed by gluconokinase: PML78_03935.
* L-Aspartate 4-semialdehyde <=> (2S,4S)-4-Hydroxy-2,3,4,5-tetrahydrodipicolinate. L-Aspartate 4-semialdehyde + Pyruvate <=> (2S,4S)-4-Hydroxy-2,3,4,5-tetrahydrodipicolinate + H2O (R10147, EC 4.3.3.7). Catalysed by 4-hydroxy-tetrahydrodipicolinate synthase: dapA (PML78_04955).
* Ammonia <=> L-Glutamine. ATP + L-Glutamate + Ammonia <=> ADP + Orthophosphate + L-Glutamine (R00253, EC 6.3.1.2). Catalysed by glutamine synthetase: glnA (PML78_04375).
* Acrylic acid <=> Acrylamide. Acrylic acid + Ammonia <=> Acrylamide + H2O (R05551, EC 3.5.1.4). Catalysed by amidase: PML78_11540.
* 3'-Phosphoadenylyl sulfate <=> Adenylyl sulfate. 3'-Phosphoadenylyl sulfate + H2O <=> Adenylyl sulfate + Orthophosphate (R00508, EC 3.1.3.7). Catalysed by bifunctional oligoribonuclease and PAP phosphatase NrnA: PML78_04975.
* Carbamoyl phosphate <=> Ammonia + CO2. ATP + Ammonia + HCO3- <=> ADP + Carbamoyl phosphate + H2O (R00150, EC 2.7.2.2). Catalysed by carbamate kinase: arcC (PML78_02300), arcC (PML78_03845).
* D-Glucose 1-phosphate <=> UDP-glucose. UTP + D-Glucose 1-phosphate <=> Diphosphate + UDP-glucose (R00289, EC 2.7.7.9). Catalysed by UTP--glucose-1-phosphate uridylyltransferase: galU (PML78_03180).
* Ethanol <=> Acetaldehyde. Ethanol + NAD+ <=> Acetaldehyde + NADH + H+ (R00754, EC 1.1.1.1). Catalysed by alcohol dehydrogenase: PML78_10425; acetaldehyde dehydrogenase / alcohol dehydrogenase: adhE.
* D-Fructose 1-phosphate <=> Glycerone phosphate. D-Fructose 1-phosphate <=> Glycerone phosphate + D-Glyceraldehyde (R02568, EC 4.1.2.13). Catalysed by fructose-bisphosphate aldolase, class II: PML78_04335.
* alpha-D-Glucose <=> beta-D-Glucose (R01602, EC 5.1.3.3). Catalysed by aldose 1-epimerase: PML78_11960.
* beta-D-Glucose <=> beta-D-Glucose 6-phosphate. ATP + beta-D-Glucose <=> ADP + beta-D-Glucose 6-phosphate (R01600, EC 2.7.1.2). Catalysed by glucokinase: PML78_02395, PML78_03540.
* alpha-D-Glucose <=> alpha-D-Glucose 6-phosphate. ATP + alpha-D-Glucose <=> ADP + alpha-D-Glucose 6-phosphate (R01786, EC 2.7.1.2). Catalysed by glucokinase: PML78_02395, PML78_03540.
* D-Glucose 1-phosphate <=> alpha-D-Glucose 6-phosphate (R00959, EC 5.4.2.2). Catalysed by phosphoglucomutase: PML78_03095, PML78_07545.
* Butanal <=> Butanoyl-CoA. Butanal + CoA + NAD+ <=> Butanoyl-CoA + NADH + H+ (R01172, EC 1.2.1.10). Catalysed by acetaldehyde dehydrogenase (acetylating): PML78_10240; acetaldehyde dehydrogenase / alcohol dehydrogenase: adhE.
* Benzoyl phosphate <=> Benzoate. Benzoyl phosphate + H2O <=> Benzoate + Orthophosphate (R01421, EC 3.6.1.7). Catalysed by acylphosphatase: PML78_02995.
* L-Homoserine <=> O-Phospho-L-homoserine. ATP + L-Homoserine <=> ADP + O-Phospho-L-homoserine (R01771, EC 2.7.1.39). Catalysed by homoserine kinase: thrB (PML78_03075).
* O-Phospho-L-homoserine <=> L-Threonine. O-Phospho-L-homoserine + H2O <=> L-Threonine + Orthophosphate (R01466, EC 4.2.3.1). Catalysed by threonine synthase: thrC (PML78_03080).
* L-Homoserine <=> L-Aspartate 4-semialdehyde. L-Homoserine + NAD+ <=> L-Aspartate 4-semialdehyde + NADH + H+ (R01773, EC 1.1.1.3). Catalysed by homoserine dehydrogenase: PML78_03085.
* L-Homoserine <=> L-Aspartate 4-semialdehyde. L-Homoserine + NADP+ <=> L-Aspartate 4-semialdehyde + NADPH + H+ (R01775, EC 1.1.1.3). Catalysed by homoserine dehydrogenase: PML78_03085.
* (S)-Lactate <=> Pyruvate. (S)-Lactate + NAD+ <=> Pyruvate + NADH + H+ (R00703, EC 1.1.1.27). Catalysed by L-lactate dehydrogenase: PML78_01770, PML78_06530.
* N-Succinyl-LL-2,6-diaminoheptanedioate <=> LL-2,6-Diaminoheptanedioate. N-Succinyl-LL-2,6-diaminoheptanedioate + H2O <=> Succinate + LL-2,6-Diaminoheptanedioate (R02734, EC 3.5.1.18). Catalysed by succinyl-diaminopimelate desuccinylase: PML78_02565.
* LL-2,6-Diaminoheptanedioate <=> meso-2,6-Diaminoheptanedioate (R02735, EC 5.1.1.7). Catalysed by diaminopimelate epimerase: dapF (PML78_04940).
* meso-2,6-Diaminoheptanedioate <=> L-Lysine. meso-2,6-Diaminoheptanedioate <=> L-Lysine + CO2 (R00451, EC 4.1.1.20). Catalysed by diaminopimelate decarboxylase: lysA (PML78_04945).
* D-Fructose <=> D-Fructose 1-phosphate. Protein N(pi)-phospho-L-histidine + D-Fructose <=> Protein histidine + D-Fructose 1-phosphate (R03232, EC 2.7.1.202). Catalysed by fructose PTS system EIIA component: PML78_04995; fructose PTS system EIIBC or EIIC component: PML78_00855.
* O-Phospho-L-serine <=> 3-Phosphonooxypyruvate. O-Phospho-L-serine + 2-Oxoglutarate <=> 3-Phosphonooxypyruvate + L-Glutamate (R04173, EC 2.6.1.52). Catalysed by phosphoserine aminotransferase: serC (PML78_05055).
* 2,3,4,5-Tetrahydrodipicolinate <=> (2S,4S)-4-Hydroxy-2,3,4,5-tetrahydrodipicolinate. 2,3,4,5-Tetrahydrodipicolinate + NAD+ + H2O <=> (2S,4S)-4-Hydroxy-2,3,4,5-tetrahydrodipicolinate + NADH + H+ (R04198, EC 1.17.1.8). Catalysed by 4-hydroxy-tetrahydrodipicolinate reductase: dapB (PML78_04960).
* 2,3,4,5-Tetrahydrodipicolinate <=> (2S,4S)-4-Hydroxy-2,3,4,5-tetrahydrodipicolinate. 2,3,4,5-Tetrahydrodipicolinate + NADP+ + H2O <=> (2S,4S)-4-Hydroxy-2,3,4,5-tetrahydrodipicolinate + NADPH + H+ (R04199, EC 1.17.1.8). Catalysed by 4-hydroxy-tetrahydrodipicolinate reductase: dapB.
* 2,3,4,5-Tetrahydrodipicolinate <=> N-Succinyl-2-L-amino-6-oxoheptanedioate. Succinyl-CoA + 2,3,4,5-Tetrahydrodipicolinate + H2O <=> CoA + N-Succinyl-2-L-amino-6-oxoheptanedioate (R04365, EC 2.3.1.117). Catalysed by 2,3,4,5-tetrahydropyridine-2,6-dicarboxylate N-succinyltransferase: dapD (PML78_04965).
* N-Succinyl-LL-2,6-diaminoheptanedioate <=> N-Succinyl-2-L-amino-6-oxoheptanedioate. N-Succinyl-LL-2,6-diaminoheptanedioate + 2-Oxoglutarate <=> N-Succinyl-2-L-amino-6-oxoheptanedioate + L-Glutamate (R04475, EC 2.6.1.17). Catalysed by acetylornithine/N-succinyldiaminopimelate aminotransferase: PML78_05575.
* 3-Sulfocatechol <=> 2-Hydroxymuconate. 3-Sulfocatechol + Oxygen + H2O <=> 2-Hydroxymuconate + Sulfite (R07795, EC 1.13.11.2). Catalysed by catechol 2,3-dioxygenase: PML78_05555.
* Chloroacetaldehyde <=> Chloroacetic acid. Chloroacetaldehyde + NAD+ + H2O <=> Chloroacetic acid + NADH + H+ (R05286, EC 1.2.1.3). Catalysed by aldehyde dehydrogenase (NAD+): PML78_08700.
* Chloroacetic acid <=> Glycolate. Chloroacetic acid + H2O <=> Glycolate + Hydrochloric acid (R05287, EC 3.8.1.2). Catalysed by 2-haloacid dehalogenase: PML78_09810.
* trans-3-Chloro-2-propene-1-ol <=> trans-3-Chloroallyl aldehyde. trans-3-Chloro-2-propene-1-ol + NAD+ <=> trans-3-Chloroallyl aldehyde + NADH + H+ (R05233, EC 1.1.1.1). Catalysed by alcohol dehydrogenase: PML78_10425; acetaldehyde dehydrogenase / alcohol dehydrogenase: adhE.
* trans-3-Chloroallyl aldehyde <=> trans-3-Chloroacrylic acid. trans-3-Chloroallyl aldehyde + H2O <=> trans-3-Chloroacrylic acid + 2 H+ (R05237, EC 1.2.1.3). Catalysed by aldehyde dehydrogenase (NAD+): PML78_08700.
* cis-3-Chloro-2-propene-1-ol <=> cis-3-Chloroallyl aldehyde. cis-3-Chloro-2-propene-1-ol + NAD+ <=> cis-3-Chloroallyl aldehyde + NADH + H+ (R05234, EC 1.1.1.1). Catalysed by alcohol dehydrogenase: PML78_10425; acetaldehyde dehydrogenase / alcohol dehydrogenase: adhE.
* cis-3-Chloroallyl aldehyde <=> cis-3-Chloroacrylic acid. cis-3-Chloroallyl aldehyde + H2O <=> cis-3-Chloroacrylic acid + 2 H+ (R05238, EC 1.2.1.3). Catalysed by aldehyde dehydrogenase (NAD+): PML78_08700.
* 3-Vinylcatechol <=> 2-Hydroxy-6-oxoocta-2,4,7-trienoate. 3-Vinylcatechol + Oxygen <=> 2-Hydroxy-6-oxoocta-2,4,7-trienoate (R05404, EC 1.13.11.2). Catalysed by catechol 2,3-dioxygenase: PML78_05555.
* 4-Chlorocatechol <=> 5-Chloro-2-hydroxymuconic semialdehyde. 4-Chlorocatechol + Oxygen <=> 5-Chloro-2-hydroxymuconic semialdehyde (R05406, EC 1.13.11.2). Catalysed by catechol 2,3-dioxygenase: PML78_05555.
* 1-Hydroxymethylnaphthalene <=> 1-Naphthaldehyde. 1-Hydroxymethylnaphthalene + NAD+ <=> 1-Naphthaldehyde + NADH + H+ (R06917, EC 1.1.1.1). Catalysed by alcohol dehydrogenase: PML78_10425; acetaldehyde dehydrogenase / alcohol dehydrogenase: adhE.
* (2-Naphthyl)methanol <=> 2-Naphthaldehyde. (2-Naphthyl)methanol + NAD+ <=> 2-Naphthaldehyde + NADH + H+ (R06927, EC 1.1.1.1). Catalysed by alcohol dehydrogenase: PML78_10425; acetaldehyde dehydrogenase / alcohol dehydrogenase: adhE.
* 2-Phenylacetamide <=> Phenylacetic acid. 2-Phenylacetamide + H2O <=> Phenylacetic acid + Ammonia (R02540, EC 3.5.1.4). Catalysed by amidase: PML78_11540.
* Benzamide <=> Benzoate. Benzamide + H2O <=> Benzoate + Ammonia (R05590, EC 3.5.1.4). Catalysed by amidase: PML78_11540.

Modules complete in this genome
* Formaldehyde assimilation, ribulose monophosphate pathway (M00345)
* Pentose phosphate pathway, oxidative phase, glucose-6P => ribulose-5P (M00006)
* Phosphate acetyltransferase-acetate kinase pathway, acetyl-CoA => acetate (M00579)
* Pentose phosphate pathway, archaea, fructose-6P => ribose-5P (M00580)
